2016_01_15_wt_biomass_reduction (marichards/methanococcus): Coenzyme M Biosynthesis
Organism: an organism or community that the file does not name
5 reactions and 5 genes.

1. (2R)-O-phospho-3-sulfolactate sulfo-lyase, EC 4.4.1.19
   Sulfite + Phosphoenolpyruvate → (2R)-Phosphosulfolactate  (cytosol)
   Genes: mmp0273

2. (R)-2-phospho-3-sulfolactate phosphohydrolase, EC 3.1.3.71
   H2O + (2R)-Phosphosulfolactate → H+ + Phosphate + (2R)-3-Sulfolactate  (cytosol)
   Genes: mmp0161

3. (R)-2-hydroxyacid:NAD+ oxidoreductase, EC 1.1.1.272
   NAD + (2R)-3-Sulfolactate ⇌ H+ + NADH + 3-Sulfopyruvate  (cytosol)
   Genes: mmp1133

4. sulfopyruvate carboxy-lyase, EC 4.1.1.79
   H+ + 3-Sulfopyruvate → CO2 + Sulfoacetaldehyde  (cytosol)
   Genes: mmp0411 and mmp1689

5. Coenzyme M synthesis
   H2S + H2 + Sulfoacetaldehyde → H2O + CoM  (cytosol)